One subsystem of AGORA2 Staphylococcus aureus M0580, a genome-scale metabolic model of Staphylococcus aureus M0580, version 2.01: 5 reactions and 5 genes.

1. Hydroxymethylglutaryl CoA synthase, EC 2.3.3.10
   CoA + H+ + Hydroxymethylglutaryl-CoA <-> Acetoacetyl-CoA + Acetyl-CoA + H2O  (cytosol)
   Genes: U1Y_RS12425

2. Mevalonate Kinase (ATP) Cytosol
   ATP + (R)-mevalonate -> (R)-5-phosphonatomevalonate(3-) + ADP + H+  (cytosol)
   Genes: U1Y_RS16035

3. Phosphomevalonate Kinase, Cytosol
   (R)-5-phosphonatomevalonate(3-) + ATP -> (R)-5-Diphosphomevalonate + ADP  (cytosol)
   Genes: U1Y_RS16045

4. Diphosphomevalonate Decarboxylase, Cytosol
   (R)-5-Diphosphomevalonate + ATP -> ADP + CO2 + Isopentenyl diphosphate + phosphate  (cytosol)
   Genes: U1Y_RS16040

5. Isopentenyl-Diphosphate D-Isomerase, EC 5.3.3.2
   Isopentenyl diphosphate <-> Dimethylallyl diphosphate  (cytosol)
   Genes: U1Y_RS11445

Subsystem: Squalene and cholesterol synthesis